One subsystem of Stanieria-Cyanosphaera (paromita98/RECONSTRUCTION-OF-GENOME-SCALE-METABOLIC-MODEL), a genome-scale metabolic model of Stanieria cyanosphaera: 3 reactions and 2 genes.

reaction | equation | compartment | EC | gene rule | PMID
5-Methylthio-5-deoxy-D-ribose-1-phosphate ketol-isomerase | methylthioribose-1-phosphate <=> methylthioribulose-1-phosphate | cytosol | 5.3.1.23 | NC_019748_1_4388548_4389570 | -
O3-acetyl-L-serine:thiosulfate 2-amino-2-carboxyethyltransferase (reducing, L-cysteine-forming) | O-Acetyl-L-serine + H2S2O3 + trdrd => H+ + Acetate + Sulfite + L-Cysteine + trdox | cytosol | 2.5.1.47 | NC_019748_1_4295754_4296686 | -
S-methyl-5-thioribose-1-phosphate isomerase | 5-Deoxyribose-1-phosphate <=> 5-deoxy-D-ribulose-1-phosphate-c0 | cytosol | 5.3.1.23 | NC_019748_1_4388548_4389570 | -

Genes: NC_019748_1_4388548_4389570, NC_019748_1_4295754_4296686

Subsystem: S-methyl-5-thio-alpha-D-ribose 1-phosphate degradation II